Transport, extracellular in an organism or community that the file does not name (part 4 of 4)
Subsystem of Skeletal Muscle ['T1(81429)'] (ACabbia/tissueModels-distance), a genome-scale metabolic model of an organism or community that the file does not name. It holds 605 reactions and 141 genes.
The model file names no subsystems; reactions are grouped by the subsystem or pathway that their identifiers have in BiGG, VMH, KEGG or MetaCyc, so a group may be only a fragment of its pathway.

- 5alpha-Dihydrotestosterone glucuronide [cytoplasm] + ATP(4-) [cytoplasm] + H2O [cytoplasm] → 5alpha-Dihydrotestosterone glucuronide [extracellular space] + ADP(3-) [cytoplasm] + H+ [cytoplasm] + phosphate [cytoplasm]. glucuronidated compound transport, encoded by HGNC:51.
- 17beta-hydroxy-5alpha-androstan-3-one [extracellular space] ⇌ 17beta-hydroxy-5alpha-androstan-3-one [cytoplasm]. 5 alpha dihydrotesterone transport, no gene assigned.
- acetaldehyde [extracellular space] ⇌ acetaldehyde [cytoplasm]. acetaldehyde reversible transport, no gene assigned.
- Acetone [extracellular space] + H+ [extracellular space] ⇌ Acetone [cytoplasm] + H+ [cytoplasm]. acetone transport via proton symport, encoded by HGNC:10922 or HGNC:10924 or HGNC:10928.
- adenine [extracellular space] ⇌ adenine [cytoplasm]. adenine reversible transport, cytosol, encoded by HGNC:11004.
- adenosine [extracellular space] ⇌ adenosine [cytoplasm]. adenosine facilated transport in cytosol, encoded by HGNC:11003 or HGNC:11004.
- ADP-D-ribose(2-) [extracellular space] → ADP-D-ribose(2-) [cytoplasm]. ADPribose transport, encoded by HGNC:1667.
- androsterone 3-glucosiduronic acid [cytoplasm] + ATP(4-) [cytoplasm] + H2O [cytoplasm] → ADP(3-) [cytoplasm] + androsterone 3-glucosiduronic acid [extracellular space] + H+ [cytoplasm] + phosphate [cytoplasm]. glucuronidated compound transport, encoded by HGNC:51.
- androsterone [extracellular space] ⇌ androsterone [cytoplasm]. androsterone transport, no gene assigned.
- L-arabinose [extracellular space] ⇌ L-arabinose [cytoplasm]. L-arabinoase extracellular transport, no gene assigned.
- biotinate [extracellular space] + H+ [extracellular space] ⇌ biotinate [cytoplasm] + H+ [cytoplasm]. Biotin reversible transport via proton symport, encoded by HGNC:10922.
- ATP(4-) [cytoplasm] + 3',5'-cyclic AMP(1-) [cytoplasm] + H2O [cytoplasm] → ADP(3-) [cytoplasm] + 3',5'-cyclic AMP(1-) [extracellular space] + H+ [cytoplasm] + phosphate [cytoplasm]. cAMP transport (ATP-dependent), encoded by HGNC:14639 or HGNC:55 or HGNC:56.
- 3',5'-cyclic GMP(1-) [cytoplasm] + ATP(4-) [cytoplasm] + H2O [cytoplasm] → 3',5'-cyclic GMP(1-) [extracellular space] + ADP(3-) [cytoplasm] + H+ [cytoplasm] + phosphate [cytoplasm]. cGMP transport (ATP-dependent), encoded by HGNC:14639 or HGNC:55 or HGNC:56.
- choline [extracellular space] ⇌ choline [cytoplasm]. Choline uniport, encoded by HGNC:10966 or HGNC:10969.
- 2 chloride [extracellular space] + oxalate(2-) [cytoplasm] → 2 chloride [cytoplasm] + oxalate(2-) [extracellular space]. chloride transport via oxalate countertransport (2:1), encoded by HGNC:14472.
- (7Z,10Z,13Z,16Z,19Z)-docosapentaenoic acid [extracellular space] ⇌ (7Z,10Z,13Z,16Z,19Z)-docosapentaenoic acid [cytoplasm]. fatty acid transport via diffusion, no gene assigned.
- carbon monoxide [cytoplasm] ⇌ carbon monoxide [extracellular space]. CO transporter via diffusion, no gene assigned.
- cytosine [extracellular space] ⇌ cytosine [cytoplasm]. cytosine transport via facilated diffusion, encoded by HGNC:11004.
- hydrogen cyanide [extracellular space] ⇌ hydrogen cyanide [cytoplasm]. Cyanide transport via diffusion (extracellular to cytosol), no gene assigned.
- cytidine [extracellular space] ⇌ cytidine [cytoplasm]. cytidine facilated transport in cytosol, encoded by HGNC:11003 or HGNC:11004.
- (R)-3-aminoisobutyric acid [cytoplasm] → (R)-3-aminoisobutyric acid [extracellular space]. D-3-amino-isobutyrate transport, no gene assigned.
- 2'-deoxyadenosine [extracellular space] ⇌ 2'-deoxyadenosine [cytoplasm]. deoxyadenosine transport via diffusion, encoded by HGNC:11004.
- diglyceride [extracellular space] ⇌ diglyceride [cytoplasm]. diacylglycerol transport, no gene assigned.
- (4Z,7Z,10Z,13Z,16Z)-docosa-4,7,10,13,16-pentaenoic acid [extracellular space] ⇌ (4Z,7Z,10Z,13Z,16Z)-docosa-4,7,10,13,16-pentaenoic acid [cytoplasm]. fatty acid transport via diffusion, no gene assigned.
- 2'-deoxycytidine [extracellular space] ⇌ 2'-deoxycytidine [cytoplasm]. deoxycytidine transport via diffusion, encoded by HGNC:11004.
- glycochenodeoxycholate [extracellular space] ⇌ glycochenodeoxycholate [cytoplasm]. bile acid intracellular transport, no gene assigned.
- 2'-deoxyguanosine [extracellular space] ⇌ 2'-deoxyguanosine [cytoplasm]. deoyguanosine transport via diffusion, encoded by HGNC:11004.
- dehydroascorbide(1-) [extracellular space] ⇌ dehydroascorbide(1-) [cytoplasm]. dehydroascorbate transport (uniport), encoded by HGNC:11005 or HGNC:11007 or HGNC:11009.
- 2'-deoxyinosine [extracellular space] ⇌ 2'-deoxyinosine [cytoplasm]. deoxyinosine transport via diffusion, encoded by HGNC:11004.
- H+ [extracellular space] + (R)-lactate [extracellular space] ⇌ H+ [cytoplasm] + (R)-lactate [cytoplasm]. D-lactate transport via proton symport, encoded by HGNC:10922 or HGNC:10924 or HGNC:10928 or HGNC:16270.
- all-cis-icosa-8,11,14-trienoate [extracellular space] ⇌ all-cis-icosa-8,11,14-trienoate [cytoplasm]. fatty acid transport via diffusion, encoded by HGNC:10999.
- 2,6 dimethylheptanoyl carnitine [cytoplasm] ⇌ 2,6 dimethylheptanoyl carnitine [extracellular space]. 2,6 dimethylheptanoyl carnitine transport, no gene assigned.
- 2-deoxy-D-ribose [extracellular space] ⇌ 2-deoxy-D-ribose [cytoplasm]. deoxyribose transport via diffusion, no gene assigned.
- 2'-deoxyuridine [extracellular space] ⇌ 2'-deoxyuridine [cytoplasm]. deoxyuridine transport via diffusion, encoded by HGNC:11004.
- icosatetraenoic acid [extracellular space] ⇌ icosatetraenoic acid [cytoplasm]. fatty acid transport via diffusion, no gene assigned.
- elaidate [extracellular space] ⇌ elaidate [cytoplasm]. fatty acid transport via diffusion, encoded by HGNC:10996.
- ethanol [extracellular space] ⇌ ethanol [cytoplasm]. ethanol reversible transport, no gene assigned.
- iron(2+) [extracellular space] → iron(2+) [cytoplasm]. iron (II) transport, no gene assigned.
- D-fructose [extracellular space] ⇌ D-fructose [cytoplasm]. D-fructose transport in via uniport, encoded by HGNC:11006 or HGNC:11010 or HGNC:13445 or HGNC:13812 or HGNC:14239.
- Lea glycolipid [extracellular space] ⇌ Lea glycolipid [cytoplasm]. blood group intracellular transport, no gene assigned.
- alpha-Neu5Ac-(2->3)-beta-D-Gal (1->4)-[alpha-L-Fuc-(1->3)]-beta-D-GlcNAc-(1->3)-beta-D-Gal-(1->4)-beta-D-Glc-(1<->1')-Cer [extracellular space] ⇌ alpha-Neu5Ac-(2->3)-beta-D-Gal (1->4)-[alpha-L-Fuc-(1->3)]-beta-D-GlcNAc-(1->3)-beta-D-Gal-(1->4)-beta-D-Glc-(1<->1')-Cer [cytoplasm]. blood group intracellular transport, no gene assigned.
- alpha-L-Fuc-(1->2)-beta-D-Gal-(1->4)-[alpha-L-Fuc-(1->3)]-beta-D-GlcNAc-(1->3)-beta-D-Gal-(1->4)-beta-D-Glc-(1->1')-Cer [extracellular space] ⇌ alpha-L-Fuc-(1->2)-beta-D-Gal-(1->4)-[alpha-L-Fuc-(1->3)]-beta-D-GlcNAc-(1->3)-beta-D-Gal-(1->4)-beta-D-Glc-(1->1')-Cer [cytoplasm]. blood group intracellular transport, no gene assigned.
- Leb glycolipid [extracellular space] ⇌ Leb glycolipid [cytoplasm]. blood group intracellular transport, no gene assigned.
- Lacto-N-fucopentaosyl III ceramide [extracellular space] ⇌ Lacto-N-fucopentaosyl III ceramide [cytoplasm]. blood group intracellular transport, no gene assigned.
- D-galactose [extracellular space] ⇌ D-galactose [cytoplasm]. galactose transport (uniport), encoded by HGNC:11005 or HGNC:11006 or HGNC:11007 or HGNC:13444 or HGNC:13812.
- D-glucosamine [extracellular space] ⇌ D-glucosamine [cytoplasm]. glucosamine transport (uniport), encoded by HGNC:11005 or HGNC:11006 or HGNC:11009.
- glycocholate [extracellular space] ⇌ glycocholate [cytoplasm]. bile acid intracellular transport, no gene assigned.
- D-glucopyranose [endoplasmic reticulum] → D-glucopyranose [extracellular space]. glucose transport via membrane vesicle, no gene assigned.
- glycerate [cytoplasm] → glycerate [extracellular space]. L-glycerate export, no gene assigned.
- guanosine [extracellular space] ⇌ guanosine [cytoplasm]. guanosine facilated transport in cytosol, encoded by HGNC:11003 or HGNC:11004.
- alpha-Neu5Ac-(2->8)-alpha-Neu5Ac-(2->3)-beta-Gal-(1->3)-beta-GalNAc-(1->4)-[alpha-Neu5Ac-(2->3)]-beta-Gal-(1->4)-beta-Glc-(1<->1')-Cer [cytoplasm] ⇌ alpha-Neu5Ac-(2->8)-alpha-Neu5Ac-(2->3)-beta-Gal-(1->3)-beta-GalNAc-(1->4)-[alpha-Neu5Ac-(2->3)]-beta-Gal-(1->4)-beta-Glc-(1<->1')-Cer [extracellular space]. gt1a hs transport, no gene assigned.
- guanine [extracellular space] ⇌ guanine [cytoplasm]. Guanine transport, encoded by HGNC:11004.
- hydrogen peroxide [extracellular space] ⇌ hydrogen peroxide [cytoplasm]. hydrogen peroxide transport via diffusion, no gene assigned.
- H2O [extracellular space] ⇌ H2O [cytoplasm]. H2O transport via diffusion, encoded by HGNC:633 or HGNC:634 or HGNC:637 or HGNC:638 or HGNC:642 or HGNC:7103.
- cerotate [extracellular space] ⇌ cerotate [cytoplasm]. fatty acid transport via diffusion, no gene assigned.
- 4-hydroxyphenylacetate [cytoplasm] ⇌ 4-hydroxyphenylacetate [extracellular space]. hydroxyphenylacetate transport via diffusion, no gene assigned.
- margarate [extracellular space] ⇌ margarate [cytoplasm]. fatty acid transport via diffusion, no gene assigned.
- hypoxanthine [extracellular space] ⇌ hypoxanthine [cytoplasm]. Hypoxanthine transport, encoded by HGNC:11004.
- inosine [extracellular space] ⇌ inosine [cytoplasm]. Inosine transport (diffusion), encoded by HGNC:11003 or HGNC:11004.
- keratan sulfate II (core 2-linked) [Golgi apparatus] → keratan sulfate II (core 2-linked) [extracellular space]. keratan sulfate II (core2) transport, golgi to extracellular, no gene assigned.
- keratan sulfate II (core 4-linked) [Golgi apparatus] → keratan sulfate II (core 4-linked) [extracellular space]. keratan sulfate II (core4) transport, golgi to extracellular, no gene assigned.
- keratan sulfate I [Golgi apparatus] → keratan sulfate I [extracellular space]. keratan sulfate I transport, golgi to extracellular, no gene assigned.
- linoleate [extracellular space] ⇌ linoleate [cytoplasm]. Linoleic acid (n-C18:2) transport in via diffusion, encoded by HGNC:10999.
- alpha-linolenate [extracellular space] ⇌ alpha-linolenate [cytoplasm]. fatty acid transport via diffusion, encoded by HGNC:10999.
- gamma-linolenate [extracellular space] ⇌ gamma-linolenate [cytoplasm]. fatty acid transport via diffusion, encoded by HGNC:10999.
- 1-lysophosphatidylcholine [extracellular space] ⇌ 1-lysophosphatidylcholine [cytoplasm]. lysophosphatidylcholine transport, no gene assigned.
- monoglyceride [extracellular space] ⇌ monoglyceride [cytoplasm]. monoacylglycerol 2 transport, no gene assigned.
- ATP(4-) [cytoplasm] + H2O [cytoplasm] + L-Metanephrine [cytoplasm] → ADP(3-) [cytoplasm] + H+ [cytoplasm] + L-Metanephrine [extracellular space] + phosphate [cytoplasm]. metanephrine secretion via secretory vesicle (ATP driven), no gene assigned.
- N-Acetyl-beta-D-glucosaminyl-1,2-alpha-D-mannosyl-1,3-(N-acetyl-beta-D-glucosaminyl-1,2-alpha-D-mannosyl-1,6)-(N-acetyl-beta-D-glucosaminyl-1,4)-beta-D-mannosyl-1,4-N-acetyl-beta-D-glucosaminyl-R [Golgi apparatus] → N-Acetyl-beta-D-glucosaminyl-1,2-alpha-D-mannosyl-1,3-(N-acetyl-beta-D-glucosaminyl-1,2-alpha-D-mannosyl-1,6)-(N-acetyl-beta-D-glucosaminyl-1,4)-beta-D-mannosyl-1,4-N-acetyl-beta-D-glucosaminyl-R [extracellular space]. n2m2nmasn transport, Golgi to extracellular, no gene assigned.
- superoxide [cytoplasm] ⇌ superoxide [extracellular space]. superoxide anion transport via diffusion (extracellular), no gene assigned.
- dioxygen [extracellular space] ⇌ dioxygen [cytoplasm]. o2 transport (diffusion), no gene assigned.
- octanoate [extracellular space] ⇌ octanoate [cytoplasm]. Octanoate transport via diffusion, no gene assigned.
- ATP(4-) [cytoplasm] + H2O [cytoplasm] + phosphatidylethanolamine [extracellular space] → ADP(3-) [cytoplasm] + H+ [cytoplasm] + phosphatidylethanolamine [cytoplasm] + phosphate [cytoplasm]. phosphatidylethanolamine flippase, encoded by HGNC:13531 or HGNC:13542 or HGNC:45.
- phosphatidylethanolamine [extracellular space] ⇌ phosphatidylethanolamine [cytoplasm]. phosphatidylethanolamine transport, no gene assigned.
- phosphatidylglycerol(1-) [extracellular space] ⇌ phosphatidylglycerol(1-) [cytoplasm]. phosphatidylglycerol transport, no gene assigned.
- N(2)-phenylacetyl-L-glutaminate [cytoplasm] ⇌ N(2)-phenylacetyl-L-glutaminate [extracellular space]. PHEACGLN extracellular transport via diffusion, no gene assigned.
- phytanate [extracellular space] ⇌ phytanate [cytoplasm]. fatty acid transport via diffusion, no gene assigned.
- ATP(4-) [cytoplasm] + H2O [cytoplasm] + phosphatidyl-L-serine(1-) [extracellular space] → ADP(3-) [cytoplasm] + H+ [cytoplasm] + phosphate [cytoplasm] + phosphatidyl-L-serine(1-) [cytoplasm]. phosphatidylserine flippase, encoded by HGNC:13531 or HGNC:13542.
- phosphatidyl-L-serine(1-) [extracellular space] ⇌ phosphatidyl-L-serine(1-) [cytoplasm]. phosphatidylserine transport, no gene assigned.
- pentadecanoic acid [extracellular space] ⇌ pentadecanoic acid [cytoplasm]. fatty acid transport via diffusion, no gene assigned.
- pyridoxaminium(1+) [extracellular space] ⇌ pyridoxaminium(1+) [cytoplasm]. pyridoxamine transport via diffusion, no gene assigned.
- pyridoxine [extracellular space] ⇌ pyridoxine [cytoplasm]. pyridoxine transport via diffusion, no gene assigned.
- pyridoxal [extracellular space] ⇌ pyridoxal [cytoplasm]. Pyridoxal transport, no gene assigned.
- H+ [extracellular space] + pyruvate [extracellular space] ⇌ H+ [cytoplasm] + pyruvate [cytoplasm]. pyruvate reversible transport via proton symport, encoded by HGNC:10922 or HGNC:10924 or HGNC:10928.
- acetoacetate [cytoplasm] + pyruvate [extracellular space] ⇌ acetoacetate [extracellular space] + pyruvate [cytoplasm]. Major Facilitator(MFS) TCDB:2.A.1.13.1, encoded by HGNC:10922.
- acetoacetate [extracellular space] + H+ [extracellular space] ⇌ acetoacetate [cytoplasm] + H+ [cytoplasm]. acetoacetate transport via proton symport, encoded by HGNC:10922 or HGNC:10928.
- acetate [extracellular space] + acetoacetate [cytoplasm] ⇌ acetate [cytoplasm] + acetoacetate [extracellular space]. Major Facilitator(MFS) TCDB:2.A.1.13.1, encoded by HGNC:10922.
- 2-hydroxybutyric acid [cytoplasm] + acetate [extracellular space] ⇌ 2-hydroxybutyric acid [extracellular space] + acetate [cytoplasm]. Major Facilitator(MFS) TCDB:2.A.1.13.1, encoded by HGNC:10922.
- 2-hydroxybutyric acid [extracellular space] + H+ [extracellular space] ⇌ 2-hydroxybutyric acid [cytoplasm] + H+ [cytoplasm]. 2-hydroxybutyrate cotransport with proton, encoded by HGNC:10922 or HGNC:10924 or HGNC:10928.
- 2-hydroxybutyric acid [extracellular space] + acetoacetate [cytoplasm] ⇌ 2-hydroxybutyric acid [cytoplasm] + acetoacetate [extracellular space]. Major Facilitator(MFS) TCDB:2.A.1.13.1, encoded by HGNC:10922.
- 2-hydroxybutyric acid [cytoplasm] + pyruvate [extracellular space] ⇌ 2-hydroxybutyric acid [extracellular space] + pyruvate [cytoplasm]. Major Facilitator(MFS) TCDB:2.A.1.13.1, encoded by HGNC:10922.
- 2-hydroxybutyric acid [cytoplasm] + formate [extracellular space] ⇌ 2-hydroxybutyric acid [extracellular space] + formate [cytoplasm]. Major Facilitator(MFS) TCDB:2.A.1.13.1, encoded by HGNC:10922.
- 2-hydroxybutyric acid [cytoplasm] + propionate [extracellular space] ⇌ 2-hydroxybutyric acid [extracellular space] + propionate [cytoplasm]. Major Facilitator(MFS) TCDB:2.A.1.13.1, encoded by HGNC:10922.
- 2-hydroxybutyric acid [cytoplasm] + (S)-lactate [extracellular space] ⇌ 2-hydroxybutyric acid [extracellular space] + (S)-lactate [cytoplasm]. Major Facilitator(MFS) TCDB:2.A.1.13.1, encoded by HGNC:10922.
- 2-hydroxybutyric acid [cytoplasm] + butyrate [extracellular space] ⇌ 2-hydroxybutyric acid [extracellular space] + butyrate [cytoplasm]. Major Facilitator(MFS) TCDB:2.A.1.13.1, encoded by HGNC:10922.
- 2-hydroxybutyric acid [cytoplasm] + (R)-3-hydroxybutyrate [extracellular space] ⇌ 2-hydroxybutyric acid [extracellular space] + (R)-3-hydroxybutyrate [cytoplasm]. Major Facilitator(MFS) TCDB:2.A.1.13.1, encoded by HGNC:10922.
- (R)-3-hydroxybutyrate [cytoplasm] + pyruvate [extracellular space] ⇌ (R)-3-hydroxybutyrate [extracellular space] + pyruvate [cytoplasm]. Major Facilitator(MFS) TCDB:2.A.1.13.1, encoded by HGNC:10922.
- acetate [extracellular space] + (R)-3-hydroxybutyrate [cytoplasm] ⇌ acetate [cytoplasm] + (R)-3-hydroxybutyrate [extracellular space]. Major Facilitator(MFS) TCDB:2.A.1.13.1, encoded by HGNC:10922.
- acetate [cytoplasm] + pyruvate [extracellular space] ⇌ acetate [extracellular space] + pyruvate [cytoplasm]. Major Facilitator(MFS) TCDB:2.A.1.13.1, encoded by HGNC:10922.
- acetate [extracellular space] + formate [cytoplasm] ⇌ acetate [cytoplasm] + formate [extracellular space]. Major Facilitator(MFS) TCDB:2.A.1.13.1, encoded by HGNC:10922.
- acetate [extracellular space] + propionate [cytoplasm] ⇌ acetate [cytoplasm] + propionate [extracellular space]. Major Facilitator(MFS) TCDB:2.A.1.13.1, encoded by HGNC:10922.
- acetate [extracellular space] + (S)-lactate [cytoplasm] ⇌ acetate [cytoplasm] + (S)-lactate [extracellular space]. Major Facilitator(MFS) TCDB:2.A.1.13.1, encoded by HGNC:10922.
- acetate [extracellular space] + butyrate [cytoplasm] ⇌ acetate [cytoplasm] + butyrate [extracellular space]. Major Facilitator(MFS) TCDB:2.A.1.13.1, encoded by HGNC:10922.
- acetate [extracellular space] + all-trans-retinoate [cytoplasm] ⇌ acetate [cytoplasm] + all-trans-retinoate [extracellular space]. Major Facilitator(MFS) TCDB:2.A.1.13.1, no gene assigned.
- pyruvate [extracellular space] + all-trans-retinoate [cytoplasm] ⇌ pyruvate [cytoplasm] + all-trans-retinoate [extracellular space]. Major Facilitator(MFS) TCDB:2.A.1.13.1, no gene assigned.
- formate [cytoplasm] + pyruvate [extracellular space] ⇌ formate [extracellular space] + pyruvate [cytoplasm]. Major Facilitator(MFS) TCDB:2.A.1.13.1, encoded by HGNC:10922.
- acetoacetate [cytoplasm] + formate [extracellular space] ⇌ acetoacetate [extracellular space] + formate [cytoplasm]. Major Facilitator(MFS) TCDB:2.A.1.13.1, encoded by HGNC:10922.
- acetoacetate [cytoplasm] + propionate [extracellular space] ⇌ acetoacetate [extracellular space] + propionate [cytoplasm]. Major Facilitator(MFS) TCDB:2.A.1.13.1, encoded by HGNC:10922.
- acetoacetate [cytoplasm] + (S)-lactate [extracellular space] ⇌ acetoacetate [extracellular space] + (S)-lactate [cytoplasm]. Major Facilitator(MFS) TCDB:2.A.1.13.1, encoded by HGNC:10922.
- acetoacetate [extracellular space] + butyrate [cytoplasm] ⇌ acetoacetate [cytoplasm] + butyrate [extracellular space]. Major Facilitator(MFS) TCDB:2.A.1.13.1, encoded by HGNC:10922.
- acetoacetate [extracellular space] + (R)-3-hydroxybutyrate [cytoplasm] ⇌ acetoacetate [cytoplasm] + (R)-3-hydroxybutyrate [extracellular space]. Major Facilitator(MFS) TCDB:2.A.1.13.1, encoded by HGNC:10922.
- (R)-3-hydroxybutyrate [cytoplasm] + formate [extracellular space] ⇌ (R)-3-hydroxybutyrate [extracellular space] + formate [cytoplasm]. Major Facilitator(MFS) TCDB:2.A.1.13.1, encoded by HGNC:10922.
- (R)-3-hydroxybutyrate [cytoplasm] + propionate [extracellular space] ⇌ (R)-3-hydroxybutyrate [extracellular space] + propionate [cytoplasm]. Major Facilitator(MFS) TCDB:2.A.1.13.1, encoded by HGNC:10922.
- (R)-3-hydroxybutyrate [cytoplasm] + (S)-lactate [extracellular space] ⇌ (R)-3-hydroxybutyrate [extracellular space] + (S)-lactate [cytoplasm]. Major Facilitator(MFS) TCDB:2.A.1.13.1, encoded by HGNC:10922.
- (R)-3-hydroxybutyrate [cytoplasm] + butyrate [extracellular space] ⇌ (R)-3-hydroxybutyrate [extracellular space] + butyrate [cytoplasm]. Major Facilitator(MFS) TCDB:2.A.1.13.1, encoded by HGNC:10922.
- butyrate [extracellular space] + H+ [extracellular space] ⇌ butyrate [cytoplasm] + H+ [cytoplasm]. Butyrate transport via proton symport, reversible, encoded by HGNC:10922.
- butyrate [cytoplasm] + pyruvate [extracellular space] ⇌ butyrate [extracellular space] + pyruvate [cytoplasm]. Major Facilitator(MFS) TCDB:2.A.1.13.1, encoded by HGNC:10922.
- butyrate [cytoplasm] + formate [extracellular space] ⇌ butyrate [extracellular space] + formate [cytoplasm]. Major Facilitator(MFS) TCDB:2.A.1.13.1, encoded by HGNC:10922.
- butyrate [cytoplasm] + propionate [extracellular space] ⇌ butyrate [extracellular space] + propionate [cytoplasm]. Major Facilitator(MFS) TCDB:2.A.1.13.1, encoded by HGNC:10922.
- butyrate [cytoplasm] + (S)-lactate [extracellular space] ⇌ butyrate [extracellular space] + (S)-lactate [cytoplasm]. Major Facilitator(MFS) TCDB:2.A.1.13.1, encoded by HGNC:10922.
- H+ [extracellular space] + (S)-lactate [extracellular space] ⇌ H+ [cytoplasm] + (S)-lactate [cytoplasm]. L-lactate reversible transport via proton symport, encoded by HGNC:10922 or HGNC:10924 or HGNC:10928 or HGNC:16270.
- (S)-lactate [cytoplasm] + pyruvate [extracellular space] ⇌ (S)-lactate [extracellular space] + pyruvate [cytoplasm]. Major Facilitator(MFS) TCDB:2.A.1.13.1, encoded by HGNC:10922.
- formate [extracellular space] + (S)-lactate [cytoplasm] ⇌ formate [cytoplasm] + (S)-lactate [extracellular space]. Major Facilitator(MFS) TCDB:2.A.1.13.1, encoded by HGNC:10922.
- formate [extracellular space] + propionate [cytoplasm] ⇌ formate [cytoplasm] + propionate [extracellular space]. Major Facilitator(MFS) TCDB:2.A.1.13.1, encoded by HGNC:10922.
- propionate [cytoplasm] + pyruvate [extracellular space] ⇌ propionate [extracellular space] + pyruvate [cytoplasm]. Major Facilitator(MFS) TCDB:2.A.1.13.1, encoded by HGNC:10922.
- (S)-lactate [cytoplasm] + propionate [extracellular space] ⇌ (S)-lactate [extracellular space] + propionate [cytoplasm]. Major Facilitator(MFS) TCDB:2.A.1.13.1, encoded by HGNC:10922.
- D-ribose [extracellular space] ⇌ D-ribose [cytoplasm]. ribose transport via diffusion, no gene assigned.
- H+ [extracellular space] + D-ribose [extracellular space] → H+ [cytoplasm] + D-ribose [cytoplasm]. ribose transport in via proton symporter, no gene assigned.
- PA6 [Golgi apparatus] → PA6 [extracellular space]. s2l2fn2m2masn transport, Golgi to extracellular, no gene assigned.
- sphinganine 1-phosphate(1-) [cytoplasm] ⇌ sphinganine 1-phosphate(1-) [extracellular space]. sph1p transport, no gene assigned.
- all-cis-octadeca-6,9,12,15-tetraenoic acid [extracellular space] ⇌ all-cis-octadeca-6,9,12,15-tetraenoic acid [cytoplasm]. fatty acid transport via diffusion, no gene assigned.
- taurocholate [extracellular space] ⇌ taurocholate [cytoplasm]. bile acid intracellular transport, no gene assigned.
- thiocyanate [cytoplasm] → thiocyanate [extracellular space]. Thiocyanate transport via diffusion (cytosol to extracellular), no gene assigned.
- taurochenodeoxycholate [extracellular space] ⇌ taurochenodeoxycholate [cytoplasm]. bile acid intracellular transport, no gene assigned.
- (6Z,9Z,12Z,15Z,18Z,21Z)-tetracosahexaenoate [extracellular space] ⇌ (6Z,9Z,12Z,15Z,18Z,21Z)-tetracosahexaenoate [cytoplasm]. fatty acid transport via diffusion, no gene assigned.
- (6Z,9Z,12Z,15Z,18Z)-tetracosapentaenoate [extracellular space] ⇌ (6Z,9Z,12Z,15Z,18Z)-tetracosapentaenoate [cytoplasm]. fatty acid transport via diffusion, no gene assigned.
- H+ [cytoplasm] + thiamine(1+) [extracellular space] ⇌ H+ [extracellular space] + thiamine(1+) [cytoplasm]. Thiamine transport in via proton  antiport, encoded by HGNC:10938 or HGNC:16266.
- thymidine [extracellular space] → thymidine [cytoplasm]. thymd transport, encoded by HGNC:11003 or HGNC:11004.
- H+ [extracellular space] + thymidine [extracellular space] ⇌ H+ [cytoplasm] + thymidine [cytoplasm]. thymidine transport in via proton symport reversible, encoded by HGNC:16484.
- thymine [extracellular space] ⇌ thymine [cytoplasm]. thymine reversible transport via facilated diffusion, encoded by HGNC:11004.
- all-cis-5,8,11,14,17-icosapentaenoate [extracellular space] ⇌ all-cis-5,8,11,14,17-icosapentaenoate [cytoplasm]. fatty acid transport via diffusion, no gene assigned.
- ATP(4-) [cytoplasm] + H2O [cytoplasm] + testosterone 17-glucosiduronic acid [cytoplasm] → ADP(3-) [cytoplasm] + H+ [cytoplasm] + phosphate [cytoplasm] + testosterone 17-glucosiduronic acid [extracellular space]. glucuronidated compound transport, encoded by HGNC:51.
- testosterone [extracellular space] ⇌ testosterone [cytoplasm]. Testosterone transport, no gene assigned.
- myristate [extracellular space] ⇌ myristate [cytoplasm]. tetradecanoate (transport), encoded by HGNC:10996.
- uracil [extracellular space] ⇌ uracil [cytoplasm]. uracil transport via facilated diffusion, encoded by HGNC:11004.
- Urea [extracellular space] ⇌ Urea [cytoplasm]. Urea transport via facilitate diffusion, encoded by HGNC:10918 or HGNC:10919 or HGNC:11036 or HGNC:11040.
- H2O [extracellular space] + Urea [extracellular space] ⇌ H2O [cytoplasm] + Urea [cytoplasm]. urea, water cotransport, encoded by HGNC:11036.
- uridine [extracellular space] ⇌ uridine [cytoplasm]. uridine facilated transport in cytosol, encoded by HGNC:11003 or HGNC:11004.
- trans-vaccenate [extracellular space] ⇌ trans-vaccenate [cytoplasm]. fatty acid transport via diffusion, no gene assigned.
- calciol [cytoplasm] → calciol [extracellular space]. Vitamin D3 release, no gene assigned.
- 16-hydroxypalmitate [extracellular space] ⇌ 16-hydroxypalmitate [cytoplasm]. xenobiotic transport, no gene assigned.
- 7alpha,26-dihydroxycholesterol [cytoplasm] ⇌ 7alpha,26-dihydroxycholesterol [extracellular space]. 27 trihydroxy cholesterol transport, no gene assigned.
- xylitol [extracellular space] ⇌ xylitol [cytoplasm]. Xylitol transport via passive diffusion, no gene assigned.
- pyridoxal 5'-phosphate(2-) [extracellular space] ⇌ pyridoxal 5'-phosphate(2-) [cytoplasm]. Diffusion, no gene assigned.
- UTP(4-) [cytoplasm] ⇌ UTP(4-) [extracellular space]. Facilitated diffusion, no gene assigned.
- ATP(4-) [cytoplasm] ⇌ ATP(4-) [extracellular space]. ATP Exporter (ATP-E) TCDB:9.A.6.1.1, no gene assigned.
- formaldehyde [extracellular space] ⇌ formaldehyde [cytoplasm]. Free diffusion, no gene assigned.
- ATP(4-) [cytoplasm] + glutathionate(1-) [cytoplasm] + H2O [cytoplasm] → ADP(3-) [cytoplasm] + glutathionate(1-) [extracellular space] + H+ [cytoplasm] + phosphate [cytoplasm]. ATP-binding Cassette (ABC) TCDB:3.A.1.208.15, encoded by HGNC:56.
- estrone 3-sulfate(1-) [extracellular space] ⇌ estrone 3-sulfate(1-) [cytoplasm]. Organic anion transporter 5 Utilized transport, encoded by HGNC:18057.
- dodecanoate [extracellular space] → dodecanoate [cytoplasm]. Proposed Fatty Acid Transporter (FAT) TCDB:4.C.1.1.5, no gene assigned.
- cholesterol [cytoplasm] → cholesterol [extracellular space]. CHOLESTTDe vesicular transport, no gene assigned.
- ATP(4-) [cytoplasm] + coenzyme A(4-) [cytoplasm] + linoleate [extracellular space] → AMP(2-) [cytoplasm] + linoleoyl-CoA [cytoplasm] + diphosphate(3-) [cytoplasm]. uptake of linoleic acid by the enterocytes, no gene assigned.
- H+ [extracellular space] + nicotinic acid [extracellular space] → H+ [cytoplasm] + nicotinic acid [cytoplasm]. Transport of Nicotinate, encoded by HGNC:8494.
- coenzyme Q10 [extracellular space] ⇌ coenzyme Q10 [cytoplasm]. Transport of q10, no gene assigned.
- iron(2+) [extracellular space] + H+ [extracellular space] → iron(2+) [cytoplasm] + H+ [cytoplasm]. uptake of food iron by DMT1 transporter, encoded by HGNC:10908.
- ubiquinol-10 [cytoplasm] ⇌ ubiquinol-10 [extracellular space]. transport of ubiquinol into lymph, no gene assigned.
- S-sulfo-L-cysteine [cytoplasm] ⇌ S-sulfo-L-cysteine [extracellular space]. Exit of sulfocysteine into extra-cellular space, no gene assigned.
- 4-methyl-2-oxopentanoate [extracellular space] ⇌ 4-methyl-2-oxopentanoate [cytoplasm]. Transport of 4-methyl-2-oxopentanoate, no gene assigned.
- 5'-S-methyl-5'-thioadenosine [extracellular space] ⇌ 5'-S-methyl-5'-thioadenosine [cytoplasm]. Transport of 5-S-methyl-5-thioadenosine, no gene assigned.
- S-adenosyl-L-homocysteine [extracellular space] ⇌ S-adenosyl-L-homocysteine [cytoplasm]. Transport of S-adenosyl-L-homocysteine, no gene assigned.
- ATP(4-) [cytoplasm] + 17beta-estradiol 3-glucosiduronic acid [extracellular space] + H2O [cytoplasm] → ADP(3-) [cytoplasm] + 17beta-estradiol 3-glucosiduronic acid [cytoplasm] + H+ [cytoplasm] + phosphate [cytoplasm]. 17beta-estradiol 3-glucosiduronic acid transport by ABCA8, encoded by HGNC:38.
- ATP(4-) [cytoplasm] + estrone 3-sulfate(1-) [extracellular space] + H2O [cytoplasm] → ADP(3-) [cytoplasm] + estrone 3-sulfate(1-) [cytoplasm] + H+ [cytoplasm] + phosphate [cytoplasm]. estrone-sulphate transport by ABCA8, encoded by HGNC:38.
- glycerol [extracellular space] + H2O [extracellular space] ⇌ glycerol [cytoplasm] + H2O [cytoplasm]. water and glycerol transport by AQP, encoded by HGNC:16029 or HGNC:636 or HGNC:640 or HGNC:643.
- ATP(4-) [cytoplasm] + H2O [cytoplasm] + leukotriene C4(2-) [extracellular space] → ADP(3-) [cytoplasm] + H+ [cytoplasm] + leukotriene C4(2-) [cytoplasm] + phosphate [cytoplasm]. leukotriene transport by ABCA8, encoded by HGNC:38.
- ATP(4-) [cytoplasm] + H2O [cytoplasm] + taurocholate [extracellular space] → ADP(3-) [cytoplasm] + H+ [cytoplasm] + phosphate [cytoplasm] + taurocholate [cytoplasm]. bile acid transport by ABCA8, encoded by HGNC:38.
- ATP(4-) [cytoplasm] + bis(beta-glucosyluronate)bilirubin [cytoplasm] + H2O [cytoplasm] → ADP(3-) [cytoplasm] + bis(beta-glucosyluronate)bilirubin [extracellular space] + H+ [cytoplasm] + phosphate [cytoplasm]. bilirubin beta-diglucuronide transport MDR, encoded by HGNC:51 or HGNC:53 or HGNC:54.
- bis(beta-glucosyluronate)bilirubin [extracellular space] ⇌ bis(beta-glucosyluronate)bilirubin [cytoplasm]. Organic anion transporter 5 Utilized transport, encoded by HGNC:18057.
- ATP(4-) [cytoplasm] + mono(glucosyluronic acid)bilirubin(2-) [cytoplasm] + H2O [cytoplasm] → ADP(3-) [cytoplasm] + mono(glucosyluronic acid)bilirubin(2-) [extracellular space] + H+ [cytoplasm] + phosphate [cytoplasm]. bilirubin monoglucuronide transport MDR, encoded by HGNC:51.
- mono(glucosyluronic acid)bilirubin(2-) [extracellular space] ⇌ mono(glucosyluronic acid)bilirubin(2-) [cytoplasm]. Organic anion transporter 5 Utilized transport, encoded by HGNC:18057.
- folic acid [extracellular space] + H2O [cytoplasm] ⇌ folic acid [cytoplasm] + H2O [extracellular space]. folate transport via anion exchange, encoded by HGNC:10937.
- ATP(4-) [cytoplasm] + folic acid [cytoplasm] + H2O [cytoplasm] → ADP(3-) [cytoplasm] + folic acid [extracellular space] + H+ [cytoplasm] + phosphate [cytoplasm]. folate transport by ABCA11, encoded by HGNC:14639 or HGNC:45 or HGNC:51 or HGNC:53 or HGNC:55 or HGNC:56 or HGNC:74.
- (15Z)-tetracosenoate [extracellular space] ⇌ (15Z)-tetracosenoate [cytoplasm]. fatty acid transport via diffusion, no gene assigned.
- beta-alanine [cytoplasm] ⇌ beta-alanine [extracellular space]. Amino acid transporter ATB0+ Facilitated diffusion, no gene assigned.
- beta-alanine [extracellular space] + chloride [extracellular space] + 2 sodium(1+) [extracellular space] → beta-alanine [cytoplasm] + chloride [cytoplasm] + 2 sodium(1+) [cytoplasm]. transport of beta alanine into the intestinal cells by beta transport system, encoded by HGNC:11052.
- zinc(2+) [extracellular space] + H+ [extracellular space] → zinc(2+) [cytoplasm] + H+ [cytoplasm]. Zinc (Zn2+)-Iron (Fe2+) Permease (ZIP), TCDB:2.A.55.2.3, encoded by HGNC:10907.
- zinc(2+) [cytoplasm] → zinc(2+) [extracellular space]. Cation Diffusion Facilitator (CDF) TCDB:2.A.4.2.3, encoded by HGNC:11012.
- chloride [extracellular space] + 2 sodium(1+) [extracellular space] + taurine [extracellular space] → chloride [cytoplasm] + 2 sodium(1+) [cytoplasm] + taurine [cytoplasm]. transport of taurine into the intestinal cells by beta transport system, encoded by HGNC:11052.